Pathway: Biosynthesis of secondary metabolites - Devosia sp. I507 (part 1 of 2)
KEGG pathway dei01110
Organism: Devosia sp. I507 (Prokaryotes > Bacteria > Alphaproteobacteria > Devosia)
Derived from the reference map by orthology, which does not show that the pathway is active here.
Class: Pathway map

Valine/isoleucine biosynthesis, pyruvate => valine / 2-oxobutanoate => isoleucine (module M00019, complete in this genome):
Step 1: Pyruvate <=> (S)-2-Acetolactate. (S)-2-Acetolactate + CO2 <=> 2 Pyruvate (R00226, EC 2.2.1.6). Catalysed by acetolactate synthase I/II/III large subunit: C4375_05500, C4375_10580, C4375_14960; acetolactate synthase I/III small subunit: C4375_14965.
Step 2: (S)-2-Acetolactate <=> 3-Hydroxy-3-methyl-2-oxobutanoic acid (R05071, EC 1.1.1.86). Catalysed by ketol-acid reductoisomerase: C4375_15010.
Step 3: 3-Hydroxy-3-methyl-2-oxobutanoic acid <=> (R)-2,3-Dihydroxy-3-methylbutanoate. (R)-2,3-Dihydroxy-3-methylbutanoate + NADP+ <=> 3-Hydroxy-3-methyl-2-oxobutanoic acid + NADPH + H+ (R04440, EC 1.1.1.86). Catalysed by ketol-acid reductoisomerase: C4375_15010.
  Alternative to steps 2-3: (S)-2-Acetolactate => (R)-2,3-Dihydroxy-3-methylbutanoate. (R)-2,3-Dihydroxy-3-methylbutanoate + NADP+ <=> (S)-2-Acetolactate + NADPH + H+ (R04439, EC 1.1.1.86). Catalysed by ketol-acid reductoisomerase: C4375_15010.
Step 4: (R)-2,3-Dihydroxy-3-methylbutanoate <=> 3-Methyl-2-oxobutanoic acid. (R)-2,3-Dihydroxy-3-methylbutanoate <=> 3-Methyl-2-oxobutanoic acid + H2O (R04441, EC 4.2.1.9). Catalysed by dihydroxy-acid dehydratase: C4375_09610.
Step 5: 3-Methyl-2-oxobutanoic acid <=> L-Valine. L-Valine + 2-Oxoglutarate <=> 3-Methyl-2-oxobutanoic acid + L-Glutamate (R01214, EC 2.6.1.42). Catalysed by branched-chain amino acid aminotransferase: C4375_13505.
Step 6: New starting compound: 2-Oxobutanoate <=> (S)-2-Aceto-2-hydroxybutanoate. Pyruvate + 2-Oxobutanoate <=> (S)-2-Aceto-2-hydroxybutanoate + CO2 (R08648, EC 2.2.1.6). Catalysed by acetolactate synthase I/II/III large subunit: C4375_05500, C4375_10580, C4375_14960; acetolactate synthase I/III small subunit: C4375_14965.
Step 7: (S)-2-Aceto-2-hydroxybutanoate <=> (R)-3-Hydroxy-3-methyl-2-oxopentanoate (R05069, EC 1.1.1.86). Catalysed by ketol-acid reductoisomerase: C4375_15010.
Step 8: (R)-3-Hydroxy-3-methyl-2-oxopentanoate <=> (R)-2,3-Dihydroxy-3-methylpentanoate. (R)-2,3-Dihydroxy-3-methylpentanoate + NADP+ <=> (R)-3-Hydroxy-3-methyl-2-oxopentanoate + NADPH + H+ (R05068, EC 1.1.1.86). Catalysed by ketol-acid reductoisomerase: C4375_15010.
Step 9: (R)-2,3-Dihydroxy-3-methylpentanoate <=> (S)-3-Methyl-2-oxopentanoic acid. (R)-2,3-Dihydroxy-3-methylpentanoate <=> (S)-3-Methyl-2-oxopentanoic acid + H2O (R05070, EC 4.2.1.9). Catalysed by dihydroxy-acid dehydratase: C4375_09610.
Step 10: (S)-3-Methyl-2-oxopentanoic acid <=> L-Isoleucine. L-Isoleucine + 2-Oxoglutarate <=> (S)-3-Methyl-2-oxopentanoic acid + L-Glutamate (R02199, EC 2.6.1.42). Catalysed by branched-chain amino acid aminotransferase: C4375_13505.

Shikimate pathway, phosphoenolpyruvate + erythrose-4P => chorismate (module M00022, complete in this genome):
Step 1: Phosphoenolpyruvate + D-Erythrose 4-phosphate <=> 2-Dehydro-3-deoxy-D-arabino-heptonate 7-phosphate. Phosphoenolpyruvate + D-Erythrose 4-phosphate + H2O <=> 2-Dehydro-3-deoxy-D-arabino-heptonate 7-phosphate + Orthophosphate (R01826, EC 2.5.1.54). Catalysed by 3-deoxy-7-phosphoheptulonate synthase: C4375_01080, C4375_13530.
Step 2: 2-Dehydro-3-deoxy-D-arabino-heptonate 7-phosphate <=> 3-Dehydroquinate. 2-Dehydro-3-deoxy-D-arabino-heptonate 7-phosphate <=> 3-Dehydroquinate + Orthophosphate (R03083, EC 4.2.3.4). Catalysed by 3-dehydroquinate synthase: C4375_09485.
Step 3: 3-Dehydroquinate <=> 3-Dehydroshikimate. 3-Dehydroquinate <=> 3-Dehydroshikimate + H2O (R03084, EC 4.2.1.10). Catalysed by 3-dehydroquinate dehydratase II: aroQ (C4375_17375).
Step 4: 3-Dehydroshikimate <=> Shikimate. Shikimate + NADP+ <=> 3-Dehydroshikimate + NADPH + H+ (R02413, EC 1.1.1.25). Catalysed by shikimate dehydrogenase: C4375_07955.
Step 5: Shikimate <=> Shikimate 3-phosphate. ATP + Shikimate <=> ADP + Shikimate 3-phosphate (R02412, EC 2.7.1.71). Catalysed by shikimate kinase: C4375_09480.
Step 6: Shikimate 3-phosphate <=> 5-O-(1-Carboxyvinyl)-3-phosphoshikimate. Phosphoenolpyruvate + Shikimate 3-phosphate <=> Orthophosphate + 5-O-(1-Carboxyvinyl)-3-phosphoshikimate (R03460, EC 2.5.1.19). Catalysed by 3-phosphoshikimate 1-carboxyvinyltransferase: aroA (C4375_18325).
Step 7: 5-O-(1-Carboxyvinyl)-3-phosphoshikimate <=> Chorismate. 5-O-(1-Carboxyvinyl)-3-phosphoshikimate <=> Chorismate + Orthophosphate (R01714, EC 4.2.3.5). Catalysed by chorismate synthase: C4375_02455.

Tryptophan biosynthesis, chorismate => tryptophan (module M00023, complete in this genome):
Step 1: Chorismate <=> Anthranilate. Chorismate + Ammonia <=> Anthranilate + Pyruvate + H2O (R00985, EC 4.1.3.27). Catalysed by anthranilate synthase component I: trpE (C4375_17985); anthranilate synthase component II: C4375_17990. Alternatively: Chorismate + L-Glutamine <=> Anthranilate + Pyruvate + L-Glutamate (R00986, EC 4.1.3.27). Catalysed by anthranilate synthase component I: trpE; anthranilate synthase component II: C4375_17990.
Step 2: Anthranilate <=> N-(5-Phospho-D-ribosyl)anthranilate. N-(5-Phospho-D-ribosyl)anthranilate + Diphosphate <=> Anthranilate + 5-Phospho-alpha-D-ribose 1-diphosphate (R01073, EC 2.4.2.18). Catalysed by anthranilate phosphoribosyltransferase: trpD (C4375_17995).
Step 3: N-(5-Phospho-D-ribosyl)anthranilate <=> 1-(2-Carboxyphenylamino)-1-deoxy-D-ribulose 5-phosphate (R03509, EC 5.3.1.24). Catalysed by phosphoribosylanthranilate isomerase: C4375_07325.
Step 4: 1-(2-Carboxyphenylamino)-1-deoxy-D-ribulose 5-phosphate <=> Indoleglycerol phosphate. 1-(2-Carboxyphenylamino)-1-deoxy-D-ribulose 5-phosphate <=> Indoleglycerol phosphate + CO2 + H2O (R03508, EC 4.1.1.48). Catalysed by indole-3-glycerol phosphate synthase: C4375_18000.
Step 5: Indoleglycerol phosphate <=> L-Tryptophan. L-Serine + Indoleglycerol phosphate <=> L-Tryptophan + D-Glyceraldehyde 3-phosphate + H2O (R02722, EC 4.2.1.20). Catalysed by tryptophan synthase alpha chain: C4375_07335; tryptophan synthase beta chain: trpB (C4375_07330).

Glyoxylate cycle (module M00012, complete in this genome):
Step 1: Acetyl-CoA + Oxaloacetate <=> Citrate. Citrate + CoA <=> Acetyl-CoA + H2O + Oxaloacetate (R00351, EC 2.3.3.1, 2.3.3.5). Catalysed by citrate synthase: C4375_02990, C4375_02995, gltA (C4375_18055); 2-methylcitrate synthase: C4375_05945.
Step 2: Citrate <=> cis-Aconitate. Citrate <=> cis-Aconitate + H2O (R01325, EC 4.2.1.3). Catalysed by aconitate hydratase: acnA (C4375_08130).
Step 3: cis-Aconitate <=> Isocitrate. Isocitrate <=> cis-Aconitate + H2O (R01900, EC 4.2.1.3). Catalysed by aconitate hydratase: acnA.
Step 4: Isocitrate <=> Glyoxylate. Isocitrate <=> Succinate + Glyoxylate (R00479, EC 4.1.3.1). Catalysed by isocitrate/methylisocitrate lyase: C4375_07570.
Step 5: Acetyl-CoA + Glyoxylate <=> (S)-Malate. (S)-Malate + CoA <=> Acetyl-CoA + H2O + Glyoxylate (R00472, EC 2.3.3.9). Catalysed by malate synthase: C4375_13195.
Step 6: (S)-Malate <=> Oxaloacetate. (S)-Malate + NAD+ <=> Oxaloacetate + NADH + H+ (R00342, EC 1.1.1.37). Catalysed by malate dehydrogenase: mdh (C4375_12750).

Leucine biosynthesis, 2-oxoisovalerate => 2-oxoisocaproate (module M00432, complete in this genome):
Step 1: 3-Methyl-2-oxobutanoic acid + Acetyl-CoA <=> alpha-Isopropylmalate. alpha-Isopropylmalate + CoA <=> Acetyl-CoA + 3-Methyl-2-oxobutanoic acid + H2O (R01213, EC 2.3.3.13). Catalysed by 2-isopropylmalate synthase: C4375_01030, C4375_15050.
Step 2: alpha-Isopropylmalate <=> (2R,3S)-3-Isopropylmalate. alpha-Isopropylmalate <=> 2-Isopropylmaleate + H2O (R03968, EC 4.2.1.33). Catalysed by 3-isopropylmalate/(R)-2-methylmalate dehydratase large subunit: leuC (C4375_08070); 3-isopropylmalate/(R)-2-methylmalate dehydratase small subunit: leuD (C4375_09310). Then: (2R,3S)-3-Isopropylmalate <=> 2-Isopropylmaleate + H2O (R04001, EC 4.2.1.33). Catalysed by 3-isopropylmalate/(R)-2-methylmalate dehydratase large subunit: leuC; 3-isopropylmalate/(R)-2-methylmalate dehydratase small subunit: leuD.
Step 3: (2R,3S)-3-Isopropylmalate => 4-Methyl-2-oxopentanoate. (2R,3S)-3-Isopropylmalate + NAD+ <=> (2S)-2-Isopropyl-3-oxosuccinate + NADH + H+ (R04426, EC 1.1.1.85). Catalysed by 3-isopropylmalate dehydrogenase: C4375_04975, leuB (C4375_09290). Then: 4-Methyl-2-oxopentanoate + CO2 <=> (2S)-2-Isopropyl-3-oxosuccinate (R01652). Non-enzymatic.

Cysteine biosynthesis, serine => cysteine (module M00021, complete in this genome):
Step 1: L-Serine <=> O-Acetyl-L-serine. L-Serine + Acetyl-CoA <=> O-Acetyl-L-serine + CoA (R00586, EC 2.3.1.30). Catalysed by serine O-acetyltransferase: cysE (C4375_15865), C4375_16050.
Step 2: O-Acetyl-L-serine + Hydrogen sulfide <=> L-Cysteine. O-Acetyl-L-serine + Hydrogen sulfide <=> L-Cysteine + Acetate (R00897, EC 2.5.1.47). Catalysed by cysteine synthase: C4375_18655.

Histidine biosynthesis, PRPP => histidine (module M00026, partly present):
Step 1: 5-Phospho-alpha-D-ribose 1-diphosphate <=> 1-(5-Phospho-D-ribosyl)-ATP. 1-(5-Phospho-D-ribosyl)-ATP + Diphosphate <=> ATP + 5-Phospho-alpha-D-ribose 1-diphosphate (R01071, EC 2.4.2.17). Catalysed by ATP phosphoribosyltransferase: hisG (C4375_03240); ATP phosphoribosyltransferase regulatory subunit: C4375_03245.
Step 2: 1-(5-Phospho-D-ribosyl)-ATP <=> Phosphoribosyl-AMP. 1-(5-Phospho-D-ribosyl)-ATP + H2O <=> Phosphoribosyl-AMP + Diphosphate (R04035, EC 3.6.1.31). Catalysed by phosphoribosyl-ATP pyrophosphohydrolase: C4375_07870.
Step 3: Phosphoribosyl-AMP <=> 5-(5-Phospho-D-ribosylaminoformimino)-1-(5-phosphoribosyl)-imidazole-4-carboxamide. Phosphoribosyl-AMP + H2O <=> 5-(5-Phospho-D-ribosylaminoformimino)-1-(5-phosphoribosyl)-imidazole-4-carboxamide (R04037, EC 3.5.4.19). Catalysed by phosphoribosyl-AMP cyclohydrolase: C4375_15905.
Step 4: 5-(5-Phospho-D-ribosylaminoformimino)-1-(5-phosphoribosyl)-imidazole-4-carboxamide <=> N-(5'-Phospho-D-1'-ribulosylformimino)-5-amino-1-(5''-phospho-D-ribosyl)-4-imidazolecarboxamide (R04640, EC 5.3.1.16). Catalysed by phosphoribosylformimino-5-aminoimidazole carboxamide ribotide isomerase: hisA (C4375_07885).
Step 5: N-(5'-Phospho-D-1'-ribulosylformimino)-5-amino-1-(5''-phospho-D-ribosyl)-4-imidazolecarboxamide <=> D-erythro-1-(Imidazol-4-yl)glycerol 3-phosphate. N-(5'-Phospho-D-1'-ribulosylformimino)-5-amino-1-(5''-phospho-D-ribosyl)-4-imidazolecarboxamide + L-Glutamine <=> D-erythro-1-(Imidazol-4-yl)glycerol 3-phosphate + 1-(5'-Phosphoribosyl)-5-amino-4-imidazolecarboxamide + L-Glutamate (R04558, EC 4.3.2.10). Catalysed by imidazole glycerol-phosphate synthase subunit HisF: C4375_03870, C4375_07875; imidazole glycerol-phosphate synthase subunit HisH: C4375_03865, C4375_07890.
Step 6: D-erythro-1-(Imidazol-4-yl)glycerol 3-phosphate <=> 3-(Imidazol-4-yl)-2-oxopropyl phosphate. D-erythro-1-(Imidazol-4-yl)glycerol 3-phosphate <=> 3-(Imidazol-4-yl)-2-oxopropyl phosphate + H2O (R03457, EC 4.2.1.19). Catalysed by imidazoleglycerol-phosphate dehydratase: C4375_07900.
Step 7: 3-(Imidazol-4-yl)-2-oxopropyl phosphate <=> L-Histidinol phosphate. L-Histidinol phosphate + 2-Oxoglutarate <=> 3-(Imidazol-4-yl)-2-oxopropyl phosphate + L-Glutamate (R03243, EC 2.6.1.9). Catalysed by histidinol-phosphate aminotransferase: C4375_09075, C4375_15060.
Step 8: L-Histidinol phosphate <=> L-Histidinol. Reaction R03013. No gene is listed for this step.
Step 9: L-Histidinol <=> L-Histidinal. L-Histidinol + NAD+ <=> L-Histidinal + NADH + H+ (R03012, EC 1.1.1.23). Catalysed by histidinol dehydrogenase: hisD (C4375_03560).
Step 10: L-Histidinal <=> L-Histidine. L-Histidinal + H2O + NAD+ <=> L-Histidine + NADH + H+ (R01163, EC 1.1.1.23). Catalysed by histidinol dehydrogenase: hisD.

Riboflavin biosynthesis, plants and bacteria, GTP => riboflavin/FMN/FAD (module M00125, partly present):
Step 1: GTP <=> 2,5-Diamino-6-(5-phospho-D-ribosylamino)pyrimidin-4(3H)-one. GTP + 4 H2O <=> Formate + 2,5-Diamino-6-(5-phospho-D-ribosylamino)pyrimidin-4(3H)-one + 2 Orthophosphate (R00425, EC 3.5.4.25). Catalysed by 3,4-dihydroxy 2-butanone 4-phosphate synthase / GTP cyclohydrolase II: C4375_00595, C4375_11610.
Step 2: 2,5-Diamino-6-(5-phospho-D-ribosylamino)pyrimidin-4(3H)-one <=> 5-Amino-6-(5'-phosphoribosylamino)uracil. 2,5-Diamino-6-(5-phospho-D-ribosylamino)pyrimidin-4(3H)-one + H2O <=> 5-Amino-6-(5'-phosphoribosylamino)uracil + Ammonia (R03459, EC 3.5.4.26). Catalysed by diaminohydroxyphosphoribosylaminopyrimidine deaminase / 5-amino-6-(5-phosphoribosylamino)uracil reductase: ribD (C4375_00585), ribD (C4375_11620).
Step 3: 5-Amino-6-(5'-phosphoribosylamino)uracil <=> 5-Amino-6-(5'-phospho-D-ribitylamino)uracil. 5-Amino-6-(5'-phospho-D-ribitylamino)uracil + NADP+ <=> 5-Amino-6-(5'-phosphoribosylamino)uracil + NADPH + H+ (R03458, EC 1.1.1.193). Catalysed by diaminohydroxyphosphoribosylaminopyrimidine deaminase / 5-amino-6-(5-phosphoribosylamino)uracil reductase: ribD.
Step 4: 5-Amino-6-(5'-phospho-D-ribitylamino)uracil <=> 5-Amino-6-(1-D-ribitylamino)uracil. Reaction R07280. No gene is listed for this step.
Step 5: New starting compound: D-Ribulose 5-phosphate <=> L-3,4-Dihydroxybutan-2-one 4-phosphate. D-Ribulose 5-phosphate <=> L-3,4-Dihydroxybutan-2-one 4-phosphate + Formate (R07281, EC 4.1.99.12). Catalysed by 3,4-dihydroxy 2-butanone 4-phosphate synthase / GTP cyclohydrolase II: C4375_00595, C4375_11610.
Step 6: 5-Amino-6-(1-D-ribitylamino)uracil + L-3,4-Dihydroxybutan-2-one 4-phosphate <=> 6,7-Dimethyl-8-(D-ribityl)lumazine. 5-Amino-6-(1-D-ribitylamino)uracil + L-3,4-Dihydroxybutan-2-one 4-phosphate <=> 6,7-Dimethyl-8-(D-ribityl)lumazine + 2 H2O + Orthophosphate (R04457, EC 2.5.1.78). Catalysed by 6,7-dimethyl-8-ribityllumazine synthase: C4375_00600, C4375_11605, ribH (C4375_19250).
Step 7: 6,7-Dimethyl-8-(D-ribityl)lumazine <=> Riboflavin. 2 6,7-Dimethyl-8-(D-ribityl)lumazine <=> Riboflavin + 5-Amino-6-(1-D-ribitylamino)uracil (R00066, EC 2.5.1.9). Catalysed by riboflavin synthase: C4375_00590, C4375_11615.
Step 8: Riboflavin <=> FMN. ATP + Riboflavin <=> ADP + FMN (R00549, EC 2.7.1.26). Catalysed by riboflavin kinase / FMN adenylyltransferase: C4375_03165.
Step 9: FMN <=> FAD. ATP + FMN <=> Diphosphate + FAD (R00161, EC 2.7.7.2). Catalysed by riboflavin kinase / FMN adenylyltransferase: C4375_03165.

Heme biosynthesis, plants and bacteria, glutamate => heme (module M00121, partly present):
Step 1: L-Glutamate <=> L-Glutamyl-tRNA(Glu). tRNA(Glu) + L-Glutamate + ATP <=> L-Glutamyl-tRNA(Glu) + Diphosphate + AMP (R05578, EC 6.1.1.17). Catalysed by glutamyl-tRNA synthetase: C4375_01070, C4375_18050.
Step 2: L-Glutamyl-tRNA(Glu) <=> (S)-4-Amino-5-oxopentanoate. Reaction R04109. No gene is listed for this step.
Step 3: (S)-4-Amino-5-oxopentanoate <=> 5-Aminolevulinate. Reaction R02272. No gene is listed for this step.
Step 4: 5-Aminolevulinate <=> Porphobilinogen. 2 5-Aminolevulinate <=> Porphobilinogen + 2 H2O (R00036, EC 4.2.1.24). Catalysed by porphobilinogen synthase: C4375_19285.
Step 5: Porphobilinogen <=> Hydroxymethylbilane. 4 Porphobilinogen + H2O <=> Hydroxymethylbilane + 4 Ammonia (R00084, EC 2.5.1.61). Catalysed by hydroxymethylbilane synthase: C4375_09215.
Step 6: Hydroxymethylbilane <=> Uroporphyrinogen III. Hydroxymethylbilane <=> Uroporphyrinogen III + H2O (R03165, EC 4.2.1.75). Catalysed by uroporphyrinogen-III synthase: C4375_09210.
Step 7: Uroporphyrinogen III <=> Coproporphyrinogen III. Uroporphyrinogen III <=> Coproporphyrinogen III + 4 CO2 (R03197, EC 4.1.1.37). Catalysed by uroporphyrinogen decarboxylase: C4375_07965.
Step 8: Coproporphyrinogen III <=> Protoporphyrinogen IX. Coproporphyrinogen III + Oxygen <=> Protoporphyrinogen IX + 2 CO2 + 2 H2O (R03220, EC 1.3.3.3). Catalysed by coproporphyrinogen III oxidase: C4375_13320. Alternatively: Coproporphyrinogen III + 2 S-Adenosyl-L-methionine <=> Protoporphyrinogen IX + 2 CO2 + 2 L-Methionine + 2 5'-Deoxyadenosine (R06895, EC 1.3.98.3). Catalysed by oxygen-independent coproporphyrinogen III oxidase: hemN (C4375_00320).
Step 9: Protoporphyrinogen IX => Protoporphyrin. Reaction R03222 or R09489 or R12605. No gene is listed for this step.
Step 10: Protoporphyrin <=> Heme. Protoporphyrin + Fe2+ <=> Heme + 2 H+ (R00310, EC 4.98.1.1). Catalysed by protoporphyrin/coproporphyrin ferrochelatase: C4375_13595.

Lysine biosynthesis, DAP aminotransferase pathway, aspartate => lysine (module M00527, partly present):
Step 1: L-Aspartate <=> 4-Phospho-L-aspartate. ATP + L-Aspartate <=> ADP + 4-Phospho-L-aspartate (R00480, EC 2.7.2.4). Catalysed by aspartate kinase: C4375_09650, C4375_19445.
Step 2: 4-Phospho-L-aspartate <=> L-Aspartate 4-semialdehyde. L-Aspartate 4-semialdehyde + Orthophosphate + NADP+ <=> 4-Phospho-L-aspartate + NADPH + H+ (R02291, EC 1.2.1.11). Catalysed by aspartate-semialdehyde dehydrogenase: C4375_08235.
Step 3: L-Aspartate 4-semialdehyde <=> (2S,4S)-4-Hydroxy-2,3,4,5-tetrahydrodipicolinate. L-Aspartate 4-semialdehyde + Pyruvate <=> (2S,4S)-4-Hydroxy-2,3,4,5-tetrahydrodipicolinate + H2O (R10147, EC 4.3.3.7). Catalysed by 4-hydroxy-tetrahydrodipicolinate synthase: C4375_04890, C4375_16465, C4375_19360.
Step 4: (2S,4S)-4-Hydroxy-2,3,4,5-tetrahydrodipicolinate <=> 2,3,4,5-Tetrahydrodipicolinate. 2,3,4,5-Tetrahydrodipicolinate + NAD+ + H2O <=> (2S,4S)-4-Hydroxy-2,3,4,5-tetrahydrodipicolinate + NADH + H+ (R04198, EC 1.17.1.8). Catalysed by 4-hydroxy-tetrahydrodipicolinate reductase: C4375_07850. Alternatively: 2,3,4,5-Tetrahydrodipicolinate + NADP+ + H2O <=> (2S,4S)-4-Hydroxy-2,3,4,5-tetrahydrodipicolinate + NADPH + H+ (R04199, EC 1.17.1.8). Catalysed by 4-hydroxy-tetrahydrodipicolinate reductase: C4375_07850.
Step 5: 2,3,4,5-Tetrahydrodipicolinate <=> LL-2,6-Diaminoheptanedioate. Reaction R07613. No gene is listed for this step.
Step 6: LL-2,6-Diaminoheptanedioate <=> meso-2,6-Diaminoheptanedioate (R02735, EC 5.1.1.7). Catalysed by diaminopimelate epimerase: C4375_09265.
Step 7: meso-2,6-Diaminoheptanedioate <=> L-Lysine. meso-2,6-Diaminoheptanedioate <=> L-Lysine + CO2 (R00451, EC 4.1.1.20). Catalysed by diaminopimelate decarboxylase: lysA (C4375_09125).

C5 isoprenoid biosynthesis, non-mevalonate pathway (module M00096, partly present):
Step 1: D-Glyceraldehyde 3-phosphate + Pyruvate <=> 1-Deoxy-D-xylulose 5-phosphate. Pyruvate + D-Glyceraldehyde 3-phosphate <=> 1-Deoxy-D-xylulose 5-phosphate + CO2 (R05636, EC 2.2.1.7). Catalysed by 1-deoxy-D-xylulose-5-phosphate synthase: C4375_10240.
Step 2: 1-Deoxy-D-xylulose 5-phosphate <=> 2-C-Methyl-D-erythritol 4-phosphate. Reaction R05688. No gene is listed for this step.
Step 3: 2-C-Methyl-D-erythritol 4-phosphate <=> 4-(Cytidine 5'-diphospho)-2-C-methyl-D-erythritol. 2-C-Methyl-D-erythritol 4-phosphate + CTP <=> 4-(Cytidine 5'-diphospho)-2-C-methyl-D-erythritol + Diphosphate (R05633, EC 2.7.7.60). Catalysed by 2-C-methyl-D-erythritol 4-phosphate cytidylyltransferase / 2-C-methyl-D-erythritol 2,4-cyclodiphosphate synthase: ispDF (C4375_17810).
Step 4: 4-(Cytidine 5'-diphospho)-2-C-methyl-D-erythritol <=> 2-Phospho-4-(cytidine 5'-diphospho)-2-C-methyl-D-erythritol. 4-(Cytidine 5'-diphospho)-2-C-methyl-D-erythritol + ATP <=> 2-Phospho-4-(cytidine 5'-diphospho)-2-C-methyl-D-erythritol + ADP (R05634, EC 2.7.1.148). Catalysed by 4-diphosphocytidyl-2-C-methyl-D-erythritol kinase: C4375_02640.
Step 5: 2-Phospho-4-(cytidine 5'-diphospho)-2-C-methyl-D-erythritol <=> 2-C-Methyl-D-erythritol 2,4-cyclodiphosphate. 2-Phospho-4-(cytidine 5'-diphospho)-2-C-methyl-D-erythritol <=> 2-C-Methyl-D-erythritol 2,4-cyclodiphosphate + CMP (R05637, EC 4.6.1.12). Catalysed by 2-C-methyl-D-erythritol 4-phosphate cytidylyltransferase / 2-C-methyl-D-erythritol 2,4-cyclodiphosphate synthase: ispDF.
Step 6: 2-C-Methyl-D-erythritol 2,4-cyclodiphosphate <=> 1-Hydroxy-2-methyl-2-butenyl 4-diphosphate. 2-C-Methyl-D-erythritol 2,4-cyclodiphosphate + 2 Reduced ferredoxin <=> 1-Hydroxy-2-methyl-2-butenyl 4-diphosphate + H2O + 2 Oxidized ferredoxin (R08689, EC 1.17.7.1). Catalysed by (E)-4-hydroxy-3-methylbut-2-enyl-diphosphate synthase: ispG (C4375_09000). Alternatively: 1-Hydroxy-2-methyl-2-butenyl 4-diphosphate + H2O + Oxidized flavodoxin <=> 2-C-Methyl-D-erythritol 2,4-cyclodiphosphate + Reduced flavodoxin (R10859, EC 1.17.7.3). Catalysed by (E)-4-hydroxy-3-methylbut-2-enyl-diphosphate synthase: ispG.
Step 7: 1-Hydroxy-2-methyl-2-butenyl 4-diphosphate <=> Isopentenyl diphosphate. 1-Hydroxy-2-methyl-2-butenyl 4-diphosphate + 2 Reduced ferredoxin + 2 H+ <=> Isopentenyl diphosphate + 2 Oxidized ferredoxin + H2O (R05884, EC 1.17.7.4). Catalysed by 4-hydroxy-3-methylbut-2-en-1-yl diphosphate reductase: C4375_02545.
Step 8: Isopentenyl diphosphate <=> Dimethylallyl diphosphate. Reaction R01123. No gene is listed for this step.

Ubiquinone biosynthesis, O2-independent, prokaryotes, chorismate (+ polyprenyl-PP) => ubiquinol (module M00989, partly present):
Step 1: Chorismate <=> 4-Hydroxybenzoate. Reaction R01302. No gene is listed for this step.
Step 2: 4-Hydroxybenzoate + all-trans-Polyprenyl diphosphate <=> 4-Hydroxy-3-polyprenylbenzoate. all-trans-Polyprenyl diphosphate + 4-Hydroxybenzoate <=> 4-Hydroxy-3-polyprenylbenzoate + Diphosphate (R05000, EC 2.5.1.39). Catalysed by 4-hydroxybenzoate polyprenyltransferase: C4375_02925.
Step 3: 4-Hydroxy-3-polyprenylbenzoate <=> 2-Polyprenylphenol. 2-Polyprenylphenol + CO2 <=> 4-Hydroxy-3-polyprenylbenzoate (R04985, EC 4.1.1.98). Catalysed by 4-hydroxy-3-polyprenylbenzoate decarboxylase: C4375_00445; flavin prenyltransferase: C4375_00440.
Step 4: 2-Polyprenylphenol <=> 2-Polyprenyl-6-hydroxyphenol. 2-Polyprenylphenol + Prephenate + Acceptor <=> 2-Polyprenyl-6-hydroxyphenol + Phenylpyruvate + CO2 + Reduced acceptor (R13439, EC 1.97.1.15). Catalysed by 2-(all-trans-polyprenyl)phenol 6-hydroxylase (prephenate) UbiU: C4375_00455; 2-(all-trans-polyprenyl)phenol 6-hydroxylase (prephenate) UbiV: C4375_00460.
Step 5: 2-Polyprenyl-6-hydroxyphenol <=> 2-Polyprenyl-6-methoxyphenol. 2-Polyprenyl-6-hydroxyphenol + S-Adenosyl-L-methionine <=> 2-Polyprenyl-6-methoxyphenol + S-Adenosyl-L-homocysteine (R08769, EC 2.1.1.222). Catalysed by 2-polyprenyl-6-hydroxyphenyl methylase / 3-demethylubiquinone-9 3-methyltransferase: C4375_09640.
Step 6: 2-Polyprenyl-6-methoxyphenol <=> 2-Methoxy-6-all-trans-polyprenyl-1,4-benzoquinol. 2-Polyprenyl-6-methoxyphenol + Prephenate + Acceptor <=> 2-Methoxy-6-all-trans-polyprenyl-1,4-benzoquinol + Phenylpyruvate + CO2 + Reduced acceptor (R13440, EC 1.97.1.15). Catalysed by 2-(all-trans-polyprenyl)phenol 6-hydroxylase (prephenate) UbiU: C4375_00455; 2-(all-trans-polyprenyl)phenol 6-hydroxylase (prephenate) UbiV: C4375_00460.
Step 7: 2-Methoxy-6-all-trans-polyprenyl-1,4-benzoquinol <=> 5-Methoxy-2-methyl-3-(all-trans-polyprenyl)benzene-1,4-diol. S-Adenosyl-L-methionine + 2-Methoxy-6-all-trans-polyprenyl-1,4-benzoquinol <=> S-Adenosyl-L-homocysteine + 5-Methoxy-2-methyl-3-(all-trans-polyprenyl)benzene-1,4-diol (R09737, EC 2.1.1.201). Catalysed by demethylmenaquinone methyltransferase / 2-methoxy-6-polyprenyl-1,4-benzoquinol methylase: C4375_06815.
Step 8: 5-Methoxy-2-methyl-3-(all-trans-polyprenyl)benzene-1,4-diol <=> 3-Demethylubiquinol. 5-Methoxy-2-methyl-3-(all-trans-polyprenyl)benzene-1,4-diol + Prephenate + Acceptor <=> 3-Demethylubiquinol + Phenylpyruvate + CO2 + Reduced acceptor (R13441, EC 1.97.1.15). Catalysed by 2-(all-trans-polyprenyl)phenol 6-hydroxylase (prephenate) UbiU: C4375_00455; 2-(all-trans-polyprenyl)phenol 6-hydroxylase (prephenate) UbiV: C4375_00460.
Step 9: 3-Demethylubiquinol <=> Ubiquinol. S-Adenosyl-L-methionine + 3-Demethylubiquinol <=> S-Adenosyl-L-homocysteine + Ubiquinol (R12657, EC 2.1.1.64). Catalysed by 2-polyprenyl-6-hydroxyphenyl methylase / 3-demethylubiquinone-9 3-methyltransferase: C4375_09640.

Siroheme biosynthesis, glutamyl-tRNA => siroheme (module M00846, partly present):
Step 1: L-Glutamyl-tRNA(Glu) <=> (S)-4-Amino-5-oxopentanoate. Reaction R04109. No gene is listed for this step.
Step 2: (S)-4-Amino-5-oxopentanoate <=> 5-Aminolevulinate. Reaction R02272. No gene is listed for this step.
Step 3: 5-Aminolevulinate <=> Porphobilinogen. Reaction R00036 (C4375_19285), as in step 4 of module M00121.
Step 4: Porphobilinogen <=> Hydroxymethylbilane. Reaction R00084 (C4375_09215), as in step 5 of module M00121.
Step 5: Hydroxymethylbilane <=> Uroporphyrinogen III. Reaction R03165 (C4375_09210), as in step 6 of module M00121.
Step 6: Uroporphyrinogen III <=> Precorrin 2. 2 S-Adenosyl-L-methionine + Uroporphyrinogen III <=> 2 S-Adenosyl-L-homocysteine + Precorrin 2 (R03194, EC 2.1.1.107). Catalysed by uroporphyrin-III C-methyltransferase / precorrin-2 dehydrogenase / sirohydrochlorin ferrochelatase: cobA (C4375_01590), cobA (C4375_15170); uroporphyrin-III C-methyltransferase: cobA (C4375_03040).
Step 7: Precorrin 2 <=> Sirohydrochlorin. Precorrin 2 + NAD+ <=> Sirohydrochlorin + NADH + H+ (R03947, EC 1.3.1.76). Catalysed by uroporphyrin-III C-methyltransferase / precorrin-2 dehydrogenase / sirohydrochlorin ferrochelatase: cobA.
Step 8: Sirohydrochlorin <=> Siroheme. Siroheme + 2 H+ <=> Fe2+ + Sirohydrochlorin (R02864, EC 4.99.1.4). Catalysed by uroporphyrin-III C-methyltransferase / precorrin-2 dehydrogenase / sirohydrochlorin ferrochelatase: cobA.

Threonine biosynthesis, aspartate => homoserine => threonine (module M00018, partly present):
Step 1: L-Aspartate <=> 4-Phospho-L-aspartate. Reaction R00480 (C4375_09650, C4375_19445), as in step 1 of module M00527.
Step 2: 4-Phospho-L-aspartate <=> L-Aspartate 4-semialdehyde. Reaction R02291 (C4375_08235), as in step 2 of module M00527.
Step 3: L-Aspartate 4-semialdehyde <=> L-Homoserine. L-Homoserine + NAD+ <=> L-Aspartate 4-semialdehyde + NADH + H+ (R01773, EC 1.1.1.3). Catalysed by homoserine dehydrogenase: C4375_18935. Alternatively: L-Homoserine + NADP+ <=> L-Aspartate 4-semialdehyde + NADPH + H+ (R01775, EC 1.1.1.3). Catalysed by homoserine dehydrogenase: C4375_18935.
Step 4: L-Homoserine <=> O-Phospho-L-homoserine. Reaction R01771. No gene is listed for this step.
Step 5: O-Phospho-L-homoserine <=> L-Threonine. O-Phospho-L-homoserine + H2O <=> L-Threonine + Orthophosphate (R01466, EC 4.2.3.1). Catalysed by threonine synthase: C4375_02825.

Ornithine-ammonia cycle (module M00978, partly present):
Step 1: Ammonia <=> L-Glutamine. ATP + L-Glutamate + Ammonia <=> ADP + Orthophosphate + L-Glutamine (R00253, EC 6.3.1.2). Catalysed by glutamine synthetase: C4375_12445, glnA (C4375_18285).
Step 2: L-Glutamine <=> Carbamoyl phosphate. 2 ATP + L-Glutamine + HCO3- + H2O <=> 2 ADP + Orthophosphate + L-Glutamate + Carbamoyl phosphate (R00575, EC 6.3.5.5). Catalysed by carbamoyl-phosphate synthase large subunit: C4375_13820; carbamoyl-phosphate synthase small subunit: C4375_13970.
Step 3: Carbamoyl phosphate <=> L-Citrulline. Carbamoyl phosphate + L-Ornithine <=> Orthophosphate + L-Citrulline (R01398, EC 2.1.3.3). Catalysed by ornithine carbamoyltransferase: argF (C4375_05165).
Step 4: L-Citrulline <=> N-(L-Arginino)succinate. ATP + L-Citrulline + L-Aspartate <=> AMP + Diphosphate + N-(L-Arginino)succinate (R01954, EC 6.3.4.5). Catalysed by argininosuccinate synthase: C4375_08765.
Step 5: N-(L-Arginino)succinate <=> L-Arginine. N-(L-Arginino)succinate <=> Fumarate + L-Arginine (R01086, EC 4.3.2.1). Catalysed by argininosuccinate lyase: argH (C4375_09135).
Step 6: L-Arginine <=> CO2 + Ammonia. Reaction R13308. No gene is listed for this step.

Pantothenate biosynthesis, valine/L-aspartate => pantothenate (module M00119, partly present):
Step 1: L-Valine <=> 3-Methyl-2-oxobutanoic acid. Reaction R01214 (C4375_13505), as in step 5 of module M00019.
Step 2: 3-Methyl-2-oxobutanoic acid <=> 2-Dehydropantoate. 5,10-Methylenetetrahydrofolate + 3-Methyl-2-oxobutanoic acid + H2O <=> Tetrahydrofolate + 2-Dehydropantoate (R01226, EC 2.1.2.11). Catalysed by 3-methyl-2-oxobutanoate hydroxymethyltransferase: panB (C4375_08560).
Step 3: 2-Dehydropantoate <=> (R)-Pantoate. (R)-Pantoate + NADP+ <=> 2-Dehydropantoate + NADPH + H+ (R02472, EC 1.1.1.169). Catalysed by 2-dehydropantoate 2-reductase: C4375_13065.
Step 4: New starting compound: L-Aspartate <=> beta-Alanine. Reaction R00489. No gene is listed for this step.
Step 5: (R)-Pantoate + beta-Alanine <=> Pantothenate. ATP + (R)-Pantoate + beta-Alanine <=> AMP + Diphosphate + Pantothenate (R02473, EC 6.3.2.1). Catalysed by pantoate--beta-alanine ligase: C4375_08570.

Trehalose biosynthesis, D-glucose-1P => trehalose (module M00565, partly present):
Step 1: D-Glucose 1-phosphate <=> ADP-glucose. ATP + D-Glucose 1-phosphate <=> Diphosphate + ADP-glucose (R00948, EC 2.7.7.27). Catalysed by glucose-1-phosphate adenylyltransferase: glgC (C4375_14360).
Step 2: ADP-glucose <=> Amylose. ADP-glucose + Amylose <=> ADP + Amylose (R02421, EC 2.4.1.21). Catalysed by starch synthase: C4375_14365.
Step 3: Amylose <=> Starch (R02110, EC 2.4.1.18). Catalysed by 1,4-alpha-glucan branching enzyme: C4375_14355.
Step 4: Starch <=> Maltodextrin. Reaction R11261. No gene is listed for this step.
Step 5: Maltodextrin <=> 1-alpha-D-[(1->4)-alpha-D-Glucosyl](n-1)-alpha-D-glucopyranoside. Reaction R01824. No gene is listed for this step.
Step 6: 1-alpha-D-[(1->4)-alpha-D-Glucosyl](n-1)-alpha-D-glucopyranoside <=> alpha,alpha-Trehalose. Reaction R11256. No gene is listed for this step.

C10-C20 isoprenoid biosynthesis, bacteria (module M00364, partly present):
Step 1: Dimethylallyl diphosphate + Isopentenyl diphosphate <=> Geranyl diphosphate. Dimethylallyl diphosphate + Isopentenyl diphosphate <=> Diphosphate + Geranyl diphosphate (R01658, EC 2.5.1.1). Catalysed by farnesyl diphosphate synthase: C4375_09030.
Step 2: Geranyl diphosphate + Isopentenyl diphosphate <=> trans,trans-Farnesyl diphosphate. Geranyl diphosphate + Isopentenyl diphosphate <=> Diphosphate + trans,trans-Farnesyl diphosphate (R02003, EC 2.5.1.10). Catalysed by farnesyl diphosphate synthase: C4375_09030.
Step 3: trans,trans-Farnesyl diphosphate + Isopentenyl diphosphate <=> Geranylgeranyl diphosphate. Reaction R02061. No gene is listed for this step.

Further reactions:
  Geranylgeranyl diphosphate <=> Prephytoene diphosphate. 2 Geranylgeranyl diphosphate <=> Diphosphate + Prephytoene diphosphate (R02065, EC 2.5.1.32). Catalysed by 15-cis-phytoene synthase: C4375_18480.
  Prephytoene diphosphate <=> 15-cis-Phytoene. Prephytoene diphosphate <=> Diphosphate + 15-cis-Phytoene (R04218, EC 2.5.1.32). Catalysed by 15-cis-phytoene synthase: C4375_18480.
  Acetyl-CoA <=> Acetoacetyl-CoA. 2 Acetyl-CoA <=> CoA + Acetoacetyl-CoA (R00238, EC 2.3.1.9). Catalysed by acetyl-CoA C-acetyltransferase: C4375_05485, C4375_10150, C4375_10260.
  trans-Anhydromevalonate 5-phosphate <=> Isopentenyl phosphate. trans-Anhydromevalonate 5-phosphate <=> Isopentenyl phosphate + CO2 (R12895, EC 4.1.1.126). Catalysed by flavin prenyltransferase: C4375_00440.
  (5S,6S)-6-Amino-5-hydroxycyclohexa-1,3-diene-1-carboxylate <=> (1R,6S)-6-Amino-5-oxocyclohex-2-ene-1-carboxylate (R09707, EC 5.3.3.17). Catalysed by trans-2,3-dihydro-3-hydroxyanthranilate isomerase: C4375_15040.
  5-Methylphenazine-1-carboxylate <=> Pyocyanine. 5-Methylphenazine-1-carboxylate + NADH + Oxygen <=> Pyocyanine + NAD+ + CO2 + H2O (R11346, EC 1.14.13.218). Catalysed by 5-methylphenazine-1-carboxylate 1-monooxygenase: C4375_06665.
  2-Phosphoglycolate <=> Glycolate. 2-Phosphoglycolate + H2O <=> Glycolate + Orthophosphate (R01334, EC 3.1.3.18). Catalysed by phosphoglycolate phosphatase: C4375_16865.
  Hydrogen peroxide <=> Oxygen. 2 Hydrogen peroxide <=> Oxygen + 2 H2O (R00009, EC 1.11.1.6). Catalysed by catalase: C4375_10590.
  Glycine <=> L-Serine. 5,10-Methylenetetrahydrofolate + Glycine + H2O <=> Tetrahydrofolate + L-Serine (R00945, EC 2.1.2.1). Catalysed by glycine hydroxymethyltransferase: glyA (C4375_19260).
  Hydroxypyruvate <=> D-Glycerate. D-Glycerate + NAD+ <=> Hydroxypyruvate + NADH + H+ (R01388, EC 1.1.1.26, 1.1.1.81). Catalysed by glyoxylate reductase: C4375_06245; glyoxylate/hydroxypyruvate reductase: C4375_04425.
  Hydroxypyruvate <=> D-Glycerate. D-Glycerate + NADP+ <=> Hydroxypyruvate + NADPH + H+ (R01392, EC 1.1.1.79, 1.1.1.81). Catalysed by glyoxylate/hydroxypyruvate reductase: C4375_04425.
  Glycine <=> Ammonia. Glycine + Tetrahydrofolate + NAD+ <=> 5,10-Methylenetetrahydrofolate + Ammonia + CO2 + NADH + H+ (R01221, EC 1.4.1.27). Catalysed by glycine cleavage system P protein (glycine dehydrogenase) subunit 1: C4375_02775; glycine cleavage system P protein (glycine dehydrogenase) subunit 2: C4375_02780; dihydrolipoyl dehydrogenase: C4375_12795, lpdA (C4375_17730); glycine cleavage system T protein (aminomethyltransferase): gcvT (C4375_02765); glycine cleavage system H protein: gcvH (C4375_02770).
  Demethylmenaquinol <=> Menaquinol. Demethylmenaquinol + S-Adenosyl-L-methionine <=> Menaquinol + S-Adenosyl-L-homocysteine (R09736, EC 2.1.1.163). Catalysed by demethylmenaquinone methyltransferase / 2-methoxy-6-polyprenyl-1,4-benzoquinol methylase: C4375_06815.
  2-Polyprenyl-6-methoxyphenol <=> 2-Methoxy-6-all-trans-polyprenyl-1,4-benzoquinol. 2-Polyprenyl-6-methoxyphenol + Oxygen <=> 2-Methoxy-6-all-trans-polyprenyl-1,4-benzoquinol + H2O (R12658, EC 1.14.13.-). Catalysed by 2-octaprenyl-6-methoxyphenol hydroxylase: C4375_17170.
  D-Mannose 1-phosphate <=> GDP-mannose. GTP + D-Mannose 1-phosphate <=> Diphosphate + GDP-mannose (R00885, EC 2.7.7.13). Catalysed by mannose-1-phosphate guanylyltransferase: C4375_16145.
  L-Galactose <=> L-Galactono-1,4-lactone. L-Galactose + NAD+ <=> L-Galactono-1,4-lactone + NADH + H+ (R07675, EC 1.1.1.122). Catalysed by D-threo-aldose 1-dehydrogenase: C4375_15450.
  Isopenicillin N <=> Penicillin N (R04147, EC 5.1.1.17). Catalysed by isopenicillin-N epimerase: C4375_02015.
  Glycine <=> 5-Aminolevulinate. Succinyl-CoA + Glycine <=> 5-Aminolevulinate + CoA + CO2 (R00830, EC 2.3.1.37). Catalysed by 5-aminolevulinate synthase: hemA (C4375_04300).
  Indoleglycerol phosphate <=> Indole. Indoleglycerol phosphate <=> Indole + D-Glyceraldehyde 3-phosphate (R02340, EC 4.2.1.20). Catalysed by tryptophan synthase alpha chain: C4375_07335; tryptophan synthase beta chain: trpB.
  L-Methionine <=> S-Adenosyl-L-methionine. Orthophosphate + Diphosphate + S-Adenosyl-L-methionine <=> ATP + L-Methionine + H2O (R00177, EC 2.5.1.6). Catalysed by S-adenosylmethionine synthetase: C4375_07180.
  Prephenate <=> Phenylpyruvate. Prephenate <=> Phenylpyruvate + H2O + CO2 (R01373, EC 4.2.1.51). Catalysed by prephenate dehydratase: C4375_04415.
  Phenylpyruvate <=> L-Phenylalanine. L-Phenylalanine + 2-Oxoglutarate <=> Phenylpyruvate + L-Glutamate (R00694, EC 2.6.1.1, 2.6.1.9). Catalysed by aspartate aminotransferase: C4375_13750; aspartate aminotransferase: C4375_03325; histidinol-phosphate aminotransferase: C4375_09075, C4375_15060.
  L-Arogenate <=> L-Tyrosine. L-Arogenate + NAD+ <=> L-Tyrosine + CO2 + NADH + H+ (R00732, EC 1.3.1.43). Catalysed by cyclohexadieny/prephenate dehydrogenase: C4375_09080.
  L-Arogenate <=> L-Phenylalanine. L-Arogenate <=> L-Phenylalanine + H2O + CO2 (R00691, EC 4.2.1.51). Catalysed by prephenate dehydratase: C4375_04415.
  L-Glutamate + L-Cysteine => gamma-L-Glutamyl-L-cysteine. ATP + L-Glutamate + L-Cysteine <=> ADP + Orthophosphate + gamma-L-Glutamyl-L-cysteine (R00894, EC 6.3.2.2). Catalysed by glutamate---cysteine ligase: C4375_02935.
  trans,trans-Farnesyl diphosphate <=> di-trans,poly-cis-Undecaprenyl diphosphate. trans,trans-Farnesyl diphosphate + 8 Isopentenyl diphosphate <=> di-trans,poly-cis-Undecaprenyl diphosphate + 8 Diphosphate (R06447, EC 2.5.1.31). Catalysed by undecaprenyl diphosphate synthase: C4375_18095.
